Stickland Reaction in an organism or community that the file does not name
Subsystem of 778_or_mb1_mdr_rdr_dp_mb2_lib_bz_fix (JorgeAEP/JorgeEspejel_MasterThesis), a genome-scale metabolic model of an organism or community that the file does not name. It holds 3 reactions and 3 genes.
The model file names no subsystems; reactions are grouped by the subsystem or pathway that their identifiers have in BiGG, VMH, KEGG or MetaCyc, so a group may be only a fragment of its pathway.

reaction | equation | compartment | EC | gene rule | PMID
Branched-chain-amino-acid transaminase | (S)-3-Methyl-2-oxopentanoate + L-Glutamate ⇌ 2-Oxoglutarate + L-Isoleucine | cytosol | - | CMBLPF_02916 | -
D-alanine transaminase | 2-Oxoglutarate + D-Alanine ⇌ D-Glutamate + Pyruvate | cytosol | 2.6.1.21 | CMBLPF_00501 or CMBLPF_01791 | -
OIVD2E | (S)-3-Methyl-2-oxopentanoate + CoA + 4 H+ + NAD+ → CO2 + 2-methylbutanoyl-CoA + NADH | cytosol | - | - | -